One subsystem of Core_model_1_0_0_alpha (Subasree514/Flux_Simulations), a genome-scale metabolic model of an organism or community that the file does not name: 13 reactions.

1. HOMOCYSMETB12-RXN:5-methyltetrahydrofolate--homocysteine S-methyltransferase, EC 2.1.1.13
   HOMO-CYS + 5-METHYL-THF → Tetrahydrofolate + L-Methionine  (plastid)

2. FORMATETHFLIG-RXN:Formate--tetrahydrofolate ligase, EC 6.3.4.3
   Formate [plastid] + Tetrahydrofolate [plastid] + ATP [plastid] → Pi [cytoplasm] + ADP [plastid] + 10-FORMYL-THF [plastid]

3. FORMYLTHFDEFORMYL-RXN:Formyltetrahydrofolate deformylase, EC 3.5.1.10
   H2O + 10-FORMYL-THF → H+ + Formate + Tetrahydrofolate  (plastid)

4. GLYOHMETRANS-RXN:NIL, EC 2.1.2.1
   Tetrahydrofolate + L-Serine ⇌ Glycine + H2O + METHYLENE-THF  (plastid)

5. 1.5.1.20-RXN:Methylenetetrahydrofolate reductase (NADPH)
   H+ + NADH + METHYLENE-THF → 5-METHYL-THF + NAD  (cytoplasm)

6. HOMOCYSMETB12-RXN:5-methyltetrahydrofolate--homocysteine S-methyltransferase, EC 2.1.1.13
   HOMO-CYS + 5-METHYL-THF → L-Methionine + Tetrahydrofolate  (cytoplasm)

7. GLYOHMETRANS-RXN:NIL, EC 2.1.2.1
   L-Serine + Tetrahydrofolate ⇌ Glycine + H2O + METHYLENE-THF  (cytoplasm)

8. METHYLENETHFDEHYDROG-NADP-RXN:Methylenetetrahydrofolate dehydrogenase (NADP+), EC 1.5.1.5
   NADP + METHYLENE-THF → NADPH + 5-10-METHENYL-THF  (cytoplasm)

9. METHENYLTHFCYCLOHYDRO-RXN:Methenyltetrahydrofolate cyclohydrolase, EC 3.5.4.9
   5-10-METHENYL-THF + H2O → H+ + 10-FORMYL-THF  (cytoplasm)

10. DIHYDROFOLATEREDUCT-RXN:Dihydrofolate reductase, EC 1.5.1.3
   H+ + Dihydrofolate + NADPH → Tetrahydrofolate + NADP  (mitochondrion)

11. GCVMULTI-RXN:NIL
   Tetrahydrofolate + Glycine + NAD → CARBON-DIOXIDE + NH3 + METHYLENE-THF + NADH  (mitochondrion)

12. GLYOHMETRANS-RXN:NIL, EC 2.1.2.1
   L-Serine + Tetrahydrofolate ⇌ METHYLENE-THF + Glycine + H2O  (mitochondrion)

13. THYMIDYLATESYN-RXN:Thymidylate synthase, EC 2.1.1.45
   METHYLENE-THF + dUMP → dTMP + Dihydrofolate  (mitochondrion)

Subsystem: folate transformations I